Cardiolipin Biosynthesis CL(16:0/20:4(5Z,8Z,11Z,14Z)/18:1(9Z)/20:4(5Z,8Z,11Z,14Z)) (SMP0077518, PW078534)

Organism: Bos taurus
Category: Metabolic

Description:
Cardiolipin (CL) is an important component of the inner mitochondrial membrane where it constitutes about 20% of the total lipid composition. It is essential for the optimal function of numerous enzymes that are involved in mitochondrial energy metabolism. (Wikipedia) Cardiolipin biosynthesis occurs mainly in the mitochondria, but there also exists an alternative synthesis route for CDP-diacylglycerol that takes place in the endoplasmic reticulum. This second route may supplement this pathway. All membrane-localized enzymes are coloured dark green in the image. First, dihydroxyacetone phosphate (or glycerone phosphate) from glycolysis is used by the cytosolic enzyme glycerol-3-phosphate dehydrogenase [NAD(+)] to synthesize sn-glycerol 3-phosphate. Second, the mitochondrial outer membrane enzyme glycerol-3-phosphate acyltransferase esterifies an acyl-group to the sn-1 position of sn-glycerol 3-phosphate to form 1-acyl-sn-glycerol 3-phosphate (lysophosphatidic acid or LPA). Third, the enzyme 1-acyl-sn-glycerol-3-phosphate acyltransferase converts LPA into phosphatidic acid (PA or 1,2-diacyl-sn-glycerol 3-phosphate) by esterifying an acyl-group to the sn-2 position of the glycerol backbone. PA is then transferred to the inner mitochondrial membrane to continue cardiolipin synthesis. Fourth, magnesium-dependent phosphatidate cytidylyltransferase catalyzes the conversion of PA into CDP-diacylglycerol. Fifth, CDP-diacylglycerol--glycerol-3-phosphate 3-phosphatidyltransferase synthesizes phosphatidylglycerophosphate (PGP). Sixth, phosphatidylglycerophosphatase and protein-tyrosine phosphatase dephosphorylates PGP to form phosphatidylglycerol (PG). Last, cardiolipin synthase catalyzes the synthesis of cardiolipin by transferring a phosphatidyl group from a second CDP-diacylglycerol to PG. It requires a divalent metal cation cofactor.

Steps:
1. NADH + Dihydroxyacetone phosphate + Hydrogen Ion => NAD + Glycerol 3-phosphate; catalysed by Glycerol-3-phosphate dehydrogenase [NAD(+)], cytoplasmic (GPD1)
2. Palmityl-CoA + Glycerol 3-phosphate => Coenzyme A + LPA(16:0/0:0); catalysed by Dihydroxyacetone phosphate acyltransferase (GNPAT)
3. Arachidonyl-CoA + LPA(16:0/0:0) => Coenzyme A + PA(16:0/20:4(5Z,8Z,11Z,14Z)); catalysed by 1-acyl-sn-glycerol-3-phosphate acyltransferase delta (AGPAT4)
4. Transport: PA(16:0/20:4(5Z,8Z,11Z,14Z)) [Mitochondrial Outer Membrane] => PA(16:0/20:4(5Z,8Z,11Z,14Z)) [Mitochondrial Inner Membrane]
5. Cytidine triphosphate + PA(16:0/20:4(5Z,8Z,11Z,14Z)) => CDP-DG(16:0/20:4(5Z,8Z,11Z,14Z)) + Pyrophosphate; catalysed by Phosphatidate cytidylyltransferase 2 (CDS2); EC 2.7.7.41
6. CDP-DG(16:0/20:4(5Z,8Z,11Z,14Z)) + Glycerol 3-phosphate => Cytidine monophosphate + PGP(16:0/20:4(5Z,8Z,11Z,14Z)); catalysed by CDP-diacylglycerol--glycerol-3-phosphate 3-phosphatidyltransferase, mitochondrial (PGS1); EC 2.7.8.5
7. Water + PGP(16:0/20:4(5Z,8Z,11Z,14Z)) => PG(16:0/20:4(5Z,8Z,11Z,14Z)) + Phosphate; catalysed by Protein tyrosine phosphatase, mitochondrial 1 (PTPMT1)
8. PG(16:0/20:4(5Z,8Z,11Z,14Z)) + CDP-DG(18:1(9Z)/20:4(5Z,8Z,11Z,14Z)) => Cytidine monophosphate + CL(16:0/20:4(5Z,8Z,11Z,14Z)/18:1(9Z)/20:4(5Z,8Z,11Z,14Z)); catalysed by CRLS1 protein (CRLS1)

Linked pathways:
Glycolysis via Dihydroxyacetone phosphate

Proteins:
Glycerol-3-phosphate dehydrogenase [NAD(+)], cytoplasmic (GPD1, Q5EA88); Phosphatidate cytidylyltransferase 2 (CDS2, A0JNC1); Dihydroxyacetone phosphate acyltransferase (GNPAT, A4IF87); CDP-diacylglycerol--glycerol-3-phosphate 3-phosphatidyltransferase, mitochondrial (PGS1, Q2KJ28); CRLS1 protein (CRLS1, A5PJS7); Protein tyrosine phosphatase, mitochondrial 1 (PTPMT1, Q2NKZ7); 1-acyl-sn-glycerol-3-phosphate acyltransferase delta (AGPAT4, Q5E9R2)

Metabolites:
Arachidonyl-CoA; CDP-DG(16:0/20:4(5Z,8Z,11Z,14Z)); CDP-DG(18:1(9Z)/20:4(5Z,8Z,11Z,14Z)); CL(16:0/20:4(5Z,8Z,11Z,14Z)/18:1(9Z)/20:4(5Z,8Z,11Z,14Z)); Coenzyme A; Cytidine monophosphate; Cytidine triphosphate; Dihydroxyacetone phosphate; Glycerol 3-phosphate; Hydrogen Ion; LPA(16:0/0:0); NAD; NADH; PA(16:0/20:4(5Z,8Z,11Z,14Z)); PG(16:0/20:4(5Z,8Z,11Z,14Z)); PGP(16:0/20:4(5Z,8Z,11Z,14Z)); Palmityl-CoA; Phosphate; Pyrophosphate; Water